One subsystem of ModelinRefCondition_mgdg183_9_12_15_c (bgoli/cbmpy-dev), a genome-scale metabolic model of an organism or community that the file does not name: 19 reactions.
The model file names no subsystems; reactions are grouped by the subsystem or pathway that their identifiers have in BiGG, VMH, KEGG or MetaCyc, so a group may be only a fragment of its pathway.

reaction | equation | compartment | EC | gene rule | PMID
UDPglucose--hexose-1-phosphate uridylyltransferase | alpha-D-Galactose 1-phosphate + UDPglucose <=> UDPgalactose + D-Glucose 1-phosphate | cytosol | 2.7.7.12 | - | -
phosphoglucomutase | D-Glucose 1-phosphate <=> D-Glucose 6-phosphate | cytosol | 5.4.2.2, 5.4.2.5, 5.4.2.8 | - | -
UDPglucose 4-epimerase | UDPglucose <=> UDPgalactose | cytosol | 5.1.3.2 | - | -
lacaldehyde reductase (S-propane-1,2-diol forming) | H+ + NADH + L-Lactaldehyde <=> NAD+ + (S)-Propane-1,2-diol | cytosol | 1.1.1.77 | - | -
D-fructokinase // D-fructose(D-mannose)kinase // fructokinase // fructokinase (phosphorylating) | ATP + D-Fructose => ADP + H+ + D-Fructose 6-phosphate | cytosol | 2.7.1.1, 2.7.1.4 | - | -
mannose-6-phosphate isomerase | D-Mannose 6-phosphate <=> D-Fructose 6-phosphate | cytosol | 5.3.1.8 | - | -
phosphopentomutase | alpha-D-Ribose 1-phosphate <=> alpha-D-Ribose 5-phosphate | cytosol | 5.4.2, 5.4.2.2, 5.4.2.7 | - | -
Phosphoglycolate phosphatase | H2O + 2-Phosphoglycolate => Phosphate + Glycolate | cytosol | 3.1.3.18 | - | -
phosphomannomutase | D-Mannose 1-phosphate <=> D-Mannose 6-phosphate | cytosol | 5.4.2.8 | - | -
Deoxyribokinase | ATP + Deoxyribose => ADP + H+ + 2-Deoxy-D-ribose 5-phosphate | cytosol | 2.7.1.15 | - | -
deoxyribose-phosphate aldolase | 2-Deoxy-D-ribose 5-phosphate => Acetaldehyde + Glyceraldehyde 3-phosphate | cytosol | 4.1.2.4 | - | -
alcohol dehydrogenase (glycerol) | H+ + NADH + D-Glyceraldehyde <=> NAD+ + Glycerol | cytosol | 1.1.1.21, 1.1.1.72 | - | -
Glycerol dehydrogenase | NAD+ + Glycerol => H+ + NADH + Dihydroxyacetone | cytosol | 1.1.1.6 | - | -
glycerol kinase | ATP + Glycerol => ADP + H+ + Glycerol 3-phosphate | cytosol | 2.7.1.30 | - | -
glycerol-3-phosphate dehydrogenase (NAD) | NAD+ + Glycerol 3-phosphate <=> H+ + NADH + Dihydroxyacetone phosphate | cytosol | 1.1.1.94 | - | -
Phosphofructokinase (2) | ATP + D-Tagatose 6-phosphate => ADP + H+ + D-Tagatose 1,6-biphosphate | cytosol | 2.7.1.11, 2.7.1.144, 2.7.1.56 | - | -
Cytidine hydrolase | H2O + Cytidine => Cytosine + D-Ribose | cytosol | 3.2.2.3, 3.2.2.8 | - | -
ribokinase | ATP + D-Ribose => ADP + H+ + alpha-D-Ribose 5-phosphate | cytosol | 2.7.1.15 | - | -
tartronate semialdehyde reductase | H+ + NADH + 2-Hydroxy-3-oxopropanoate <=> NAD+ + (R)-Glycerate | cytosol | 1.1.1, 1.1.1.60 | - | -

Subsystem: Alternate Carbon Metabolism